One subsystem of AGORA2 Escherichia coli EC1737, a genome-scale metabolic model of Escherichia coli EC1737, version 2.01: 4 reactions and 8 genes.

1. geranyl-diphosphate diphosphate-lyase [(3R)-linalool-forming]
   Geranyl diphosphate + H2O ⇌ (3R)-Linalool + Diphosphate  (cytosol)
   Genes: WP_000424181.1 or BD82_RS05455

2. geranial:NAD+ oxidoreductase
   H2O + NAD+ + trans-Citral ⇌ Geranic acid + 2 H+ + NADH  (cytosol)
   Genes: BD82_RS21720 or WP_000799956.1

3. 3-hydroxy-5-methylhex-4-enoyl-CoA:NAD+ oxidoreductase
   3-Hydroxy-5-methylhex-4-enoyl-CoA + NAD+ ⇌ 5-Methyl-3-oxo-4-hexenoyl-CoA + H+ + NADH  (cytosol)
   Genes: BD82_RS15980 or BD82_RS24470

4. 3-hydroxy-3-(4-methylpent-3-en-1-yl)glutaryl-CoA acetate-lyase
   3-Hydroxy-3-(4-methylpent-3-en-1-yl)glutaryl-CoA ⇌ 7-Methyl-3-oxo-6-octenoyl-CoA + Acetate  (cytosol)
   Genes: WP_000224714.1 or BD82_RS20750

Genes: WP_000424181.1, BD82_RS05455, BD82_RS21720, WP_000799956.1, BD82_RS15980, BD82_RS24470, WP_000224714.1, BD82_RS20750

Subsystem: Geraniol degradation